PWY-6728, PWY-5690, PWY-5464, TCA, PWY66-398, PWY-5913, PWY-7254, PWY-6969, P105-PWY, PWY-7124, GLYOXYLATE-BYPASS, PWY-561, TCA-GLYOX-BYPASS, GLYCOLYSIS-TCA-GLYOX-BYPASS, PWY-6549, FERMENTATION-PWY, REDCITCYC, PWY-5750 in an organism or community that the file does not name
Subsystem of Generated from BioCyc Pathway/Genome Database (bernardnguyen/RetSynth), a genome-scale metabolic model of an organism or community that the file does not name. It holds 3 reactions and 10 genes.

1. CITSYN-RXN[CCO-CYTOSOL]-ACETYL-COA/OXALACETIC_ACID/WATER//CIT/CO-A/PROTON.63., EC 2.3.3.1, 2.3.3.16
   acetyl-CoA + oxaloacetate + H2O → citrate + CoA + H+  (CCO-CYTOSOL)
   Genes: (b0720) or (b0333) or (YPR001W) or (G-15977) or (rrnAC2511) or (AT2G44350) or (G-12149) or () or (HS00768) or (Rv0896) or (HP0026)

2. CITSYN-RXN[CCO-MIT-LUM]-ACETYL-COA/OXALACETIC_ACID/WATER//CIT/CO-A/PROTON.63., EC 2.3.3.1, 2.3.3.16
   acetyl-CoA + oxaloacetate + H2O → citrate + CoA + H+  (CCO-MIT-LUM)
   Genes: (b0720) or (b0333) or (YPR001W) or (G-15977) or (rrnAC2511) or (AT2G44350) or (G-12149) or () or (HS00768) or (Rv0896) or (HP0026)

3. CITSYN-RXN[CCO-PEROX-LUM]-ACETYL-COA/OXALACETIC_ACID/WATER//CIT/CO-A/PROTON.65., EC 2.3.3.1, 2.3.3.16
   acetyl-CoA + oxaloacetate + H2O → citrate + CoA + H+  (CCO-PEROX-LUM)
   Genes: (b0720) or (b0333) or (YPR001W) or (G-15977) or (rrnAC2511) or (AT2G44350) or (G-12149) or () or (HS00768) or (Rv0896) or (HP0026)

Genes: b0720, b0333, YPR001W, G-15977, rrnAC2511, AT2G44350, G-12149, HS00768, Rv0896, HP0026